One subsystem of Lactococcus lactis subsp. lactis Il1403 (jmcamza/biotech-strains-gems), a genome-scale metabolic model of Lactococcus lactis: 6 reactions and 3 genes.
The model file names no subsystems; reactions are grouped by the subsystem or pathway that their identifiers have in BiGG, VMH, KEGG or MetaCyc, so a group may be only a fragment of its pathway.

- ATP + R Mevalonate => ADP + H+ + R 5 Phosphomevalonate in the cytosol. Mevalonate kinase  atp (EC 2.7.1.36), encoded by NP_266560.1.
- ATP + R 5 Phosphomevalonate => ADP + R 5 Diphosphomevalonate in the cytosol. Phosphomevalonate kinase (EC 2.7.4.2), encoded by NP_266562.1.
- ATP + R 5 Diphosphomevalonate => ADP + CO2 + Isopentenyl diphosphate + Phosphate in the cytosol. Diphosphomevalonate decarboxylase (EC 4.1.1.33), encoded by NP_266561.1.
- CTP + R Mevalonate => CDP + H+ + R 5 Phosphomevalonate in the cytosol. Mevalonate kinase  ctp (EC 2.7.1.36), encoded by NP_266560.1.
- GTP + R Mevalonate => GDP + H+ + R 5 Phosphomevalonate in the cytosol. Mevalonate kinase  gtp (EC 2.7.1.36), encoded by NP_266560.1.
- UTP + R Mevalonate => H+ + UDP + R 5 Phosphomevalonate in the cytosol. Mevalonate kinase  utp (EC 2.7.1.36), encoded by NP_266560.1.

Genes: NP_266561.1, NP_266560.1, NP_266562.1

Subsystem: Sterol Biosynthesis